# Sulfur cycle - Streptococcus suis ST3 (serotype 3)
KEGG pathway sst01320
Organism: Streptococcus suis ST3 (serotype 3) (Prokaryotes > Bacteria > Bacilli > Streptococcus)
Derived from the reference map by orthology, which does not show that the pathway is active here.
Class: Pathway map

Sulfur is one of the six most common chemical elements CHNOPS that constitute living organisms. This map shows a biogeochemical cycle of sulfur compounds and how different microorganisms are responsible for chemical transformations under different environments including atmospheric, hydrospheric and lithospheric environments. Details of chemical reactions and responsible enzymes are shown in map00920 for Sulfur metabolism. Here chemical transformations are represented by KEGG modules, including sulfur reduction from elemental sulfur to hydrogen sulfide by sulfur-reducing bacteria and archaea, sulfide oxidation from hydrogen sulfide to elemental sulfur by sulfur-oxidizing phototrophs, sulfur oxidataion from thiosulfate to sulfate by sulfur-oxidizing chemotrophs, dissimilatory sulfate reduction by sulfate-reducing bacteria and archaea, and assimilatory sulfate reduction by both prokaryotes and eukaryotes excluding animals.

Reactions:
* Hydrogen sulfide => L-Cysteine. O-Acetyl-L-serine + Hydrogen sulfide <=> L-Cysteine + Acetate (R00897, EC 2.5.1.47). Catalysed by cysteine synthase: cysM (SSUST3_0430).

Modules complete in this genome:
* Cysteine biosynthesis, serine => cysteine (M00021)
